Model Exported from COBRA Toolbox (emilpaulitz/PCM): MetaCyc:pyrimidine ribonucleosides salvage I
Organism: an organism or community that the file does not name
3 reactions and 4 genes.

reaction | equation | compartment | EC | gene rule | PMID
R00513: ATP:cytidine 5'-phosphotransferase | Adenosine 5-triphosphate + Cytidine -> Adenosine 5-diphosphate + Cytidine 5-monophosphate + H+, proton | chloroplast | 2.7.1.213, 2.7.1.48 | lcl_NC_039361.1_prot_XP_026381997.1_3764 or lcl_NC_039362.1_prot_XP_026386053.1_1181 | -
R01878: cytidine aminohydrolase | H2O, water + H+, proton + Cytidine -> Ammonia + Uridine | chloroplast | 3.5.4.5 | Potri.006G150600 or Potri.018G066400 | -
R00964: ATP:uridine 5'-phosphotransferase | Adenosine 5-triphosphate + Uridine -> Adenosine 5-diphosphate + H+, proton + Uridine 5-phosphate | chloroplast | 2.7.1.213, 2.7.1.48 | lcl_NC_039361.1_prot_XP_026381997.1_3764 or lcl_NC_039362.1_prot_XP_026386053.1_1181 | -

Genes: lcl_NC_039361.1_prot_XP_026381997.1_3764, lcl_NC_039362.1_prot_XP_026386053.1_1181, Potri.006G150600, Potri.018G066400